A KEGG organism pathway
Organism: Phalaenopsis equestris (Eukaryotes > Plants > Monocots > Orchid family) (part 9 of 12)
Genes are placed on KEGG's reference pathway by orthology. The organism may not use every step.

[Further reactions]
- Sulfate <=> Adenylyl sulfate. ADP + Sulfate <=> Orthophosphate + Adenylyl sulfate (R00530, EC 2.7.7.5). Catalysed by sulfate adenylyltransferase (ADP) / adenylylsulfatase: 110027067.
- ADP <=> AMP. ADP + H2O <=> AMP + Orthophosphate (R00122, EC 3.6.1.5). Catalysed by apyrase: 110019482, 110028934, 110032940; apyrase: 110025448.
- AMP <=> Adenosine. ATP + Adenosine <=> ADP + AMP (R00185, EC 2.7.1.20). Catalysed by adenosine kinase: 110023741, 110023750, 110037885.
- AMP <=> Adenine. AMP + Diphosphate <=> Adenine + 5-Phospho-alpha-D-ribose 1-diphosphate (R00190, EC 2.4.2.7). Catalysed by adenine phosphoribosyltransferase: 110017939, 110021833, 110031322, 110033300, 110034048.
- ATP <=> AMP. ATP + H2O <=> AMP + Diphosphate (R00087, EC 3.6.1.9). Catalysed by ectonucleotide pyrophosphatase/phosphodiesterase family member 1/3: 110026812.
- dATP <=> dADP. dATP + Pyruvate <=> dADP + Phosphoenolpyruvate (R01138, EC 2.7.1.40). Catalysed by pyruvate kinase: 110021144, 110021809, 110022521, 110022612, 110022808, 110025343, 110026296, 110029100, 110031073, 110031466.
- dADP <=> dAMP. ATP + dAMP <=> ADP + dADP (R01547, EC 2.7.4.3). Catalysed by adenylate kinase: 110019090, 110021077, 110024510, 110026793, 110029554, 110033435; adenylate kinase: 110030684.
- dAMP <=> Deoxyadenosine. dAMP + H2O <=> Deoxyadenosine + Orthophosphate (R02088, EC 3.1.3.5, 3.1.3.89). Catalysed by 5'/3'-nucleotidase: 110023382, 110028737; 5'-deoxynucleotidase: 110026620, 110033952.
- Sulfate <=> Adenylyl sulfate. Adenylyl sulfate + H2O <=> AMP + Sulfate (R00531, EC 3.6.2.1). Catalysed by sulfate adenylyltransferase (ADP) / adenylylsulfatase: 110027067.
- Sulfite <=> Sulfate. Sulfite + Oxygen + H2O <=> Sulfate + Hydrogen peroxide (R00533, EC 1.8.3.1). Catalysed by sulfite oxidase: 110024838.
- S-Sulfanylglutathione <=> Sulfite. S-Sulfanylglutathione + Oxygen + H2O <=> Glutathione + Sulfite (R08678, EC 1.13.11.18). Catalysed by sulfur dioxygenase: 110018701, 110024801.
- L-Methionine <=> Methanethiol. L-Methionine + H2O <=> Methanethiol + Ammonia + 2-Oxobutanoate (R00654, EC 4.4.1.11). Catalysed by methionine-gamma-lyase: 110022032, 110024041.
- L-Methionine <=> 4-Methylthio-2-oxobutanoic acid. L-Methionine + Indolepyruvate <=> 4-Methylthio-2-oxobutanoic acid + L-Tryptophan (R12055, EC 2.6.1.-). Catalysed by aromatic aminotransferase: 110033742.
- Phytyl diphosphate <=> Geranylgeranyl diphosphate. Geranylgeranyl diphosphate + 3 H+ + 3 NADPH <=> Phytyl diphosphate + 3 NADP+ (R02063, EC 1.3.1.83). Catalysed by geranylgeranyl diphosphate/geranylgeranyl-bacteriochlorophyllide a reductase: 110032603.
- 1-(5'-Phosphoribosyl)-5-amino-4-imidazolecarboxamide <=> 5-Amino-4-imidazolecarboxyamide. 1-(5'-Phosphoribosyl)-5-amino-4-imidazolecarboxamide + Diphosphate <=> 5-Amino-4-imidazolecarboxyamide + 5-Phospho-alpha-D-ribose 1-diphosphate (R04378, EC 2.4.2.7). Catalysed by adenine phosphoribosyltransferase: 110017939, 110021833, 110031322, 110033300, 110034048.
- IMP <=> Hypoxanthine. IMP + Diphosphate <=> Hypoxanthine + 5-Phospho-alpha-D-ribose 1-diphosphate (R01132, EC 2.4.2.8). Catalysed by hypoxanthine phosphoribosyltransferase: 110025606.
- Dimethylallyl diphosphate <=> tRNA containing 6-isopentenyladenosine. Dimethylallyl diphosphate + tRNA adenine <=> Diphosphate + tRNA containing 6-isopentenyladenosine (R01122, EC 2.5.1.75). Catalysed by tRNA dimethylallyltransferase: 110028888, 110029334.
- Dimethylallyl diphosphate <=> Isopentenyladenosine-5'-triphosphate. Dimethylallyl diphosphate + ATP <=> Isopentenyladenosine-5'-triphosphate + Diphosphate (R08051, EC 2.5.1.112). Catalysed by adenylate dimethylallyltransferase (cytokinin synthase): 110025920, 110025924, 110027775, 110030529.
- Isopentenyladenosine-5'-triphosphate <=> trans-Zeatin riboside triphosphate. Isopentenyladenosine-5'-triphosphate + [Reduced NADPH---hemoprotein reductase] + Oxygen <=> trans-Zeatin riboside triphosphate + [Oxidized NADPH---hemoprotein reductase] + H2O (R08053). Catalysed by cytokinin trans-hydroxylase: 110028538.
- 3-Methyl-2-oxobutanoic acid <=> [Dihydrolipoyllysine-residue (2-methylpropanoyl)transferase] S-(2-methylpropanoyl)dihydrolipoyllysine. 3-Methyl-2-oxobutanoic acid + Enzyme N6-(lipoyl)lysine <=> [Dihydrolipoyllysine-residue (2-methylpropanoyl)transferase] S-(2-methylpropanoyl)dihydrolipoyllysine + CO2 (R01701, EC 1.2.4.4). Catalysed by 2-oxoisovalerate dehydrogenase E1 component subunit alpha: 110029901; 2-oxoisovalerate dehydrogenase E1 component subunit beta: 110024247.
- 2-Oxobutanoate <=> 2-(alpha-Hydroxypropyl)thiamine diphosphate. 2-Oxobutanoate + Thiamin diphosphate <=> 2-(alpha-Hydroxypropyl)thiamine diphosphate + CO2 (R10996, EC 1.2.4.4). Catalysed by 2-oxoisovalerate dehydrogenase E1 component subunit alpha: 110029901; 2-oxoisovalerate dehydrogenase E1 component subunit beta: 110024247.
- 2-(alpha-Hydroxypropyl)thiamine diphosphate <=> Enzyme N6-(S-propyldihydrolipoyl)lysine. 2-(alpha-Hydroxypropyl)thiamine diphosphate + Enzyme N6-(lipoyl)lysine <=> Enzyme N6-(S-propyldihydrolipoyl)lysine + Thiamin diphosphate (R10997, EC 1.2.4.4). Catalysed by 2-oxoisovalerate dehydrogenase E1 component subunit alpha: 110029901; 2-oxoisovalerate dehydrogenase E1 component subunit beta: 110024247.
- (S)-3-Methyl-2-oxopentanoic acid <=> [Dihydrolipoyllysine-residue (2-methylpropanoyl)transferase] S-(2-methylbutanoyl)dihydrolipoyllysine. (S)-3-Methyl-2-oxopentanoic acid + Enzyme N6-(lipoyl)lysine <=> [Dihydrolipoyllysine-residue (2-methylpropanoyl)transferase] S-(2-methylbutanoyl)dihydrolipoyllysine + CO2 (R04225, EC 1.2.4.4). Catalysed by 2-oxoisovalerate dehydrogenase E1 component subunit alpha: 110029901; 2-oxoisovalerate dehydrogenase E1 component subunit beta: 110024247.
- (S)-2-Methylbutanoyl-CoA <=> [Dihydrolipoyllysine-residue (2-methylpropanoyl)transferase] S-(2-methylbutanoyl)dihydrolipoyllysine. (S)-2-Methylbutanoyl-CoA + Enzyme N6-(dihydrolipoyl)lysine <=> CoA + [Dihydrolipoyllysine-residue (2-methylpropanoyl)transferase] S-(2-methylbutanoyl)dihydrolipoyllysine (R03174, EC 2.3.1.168). Catalysed by 2-oxoisovalerate dehydrogenase E2 component (dihydrolipoyl transacylase): 110031004.
- alpha-D-Glucose <=> D-Fructose (R00878, EC 5.3.1.5). Catalysed by xylose isomerase: 110039607.
- D-Fructose <=> D-Fructose 6-phosphate. ATP + D-Fructose <=> ADP + D-Fructose 6-phosphate (R00760, EC 2.7.1.1, 2.7.1.4). Catalysed by hexokinase: 110018343, 110021152, 110034018; fructokinase: 110022388, 110023132, 110028515, 110035052, 110037155.
- D-Fructose 1-phosphate <=> Glycerone phosphate. D-Fructose 1-phosphate <=> Glycerone phosphate + D-Glyceraldehyde (R02568, EC 4.1.2.13). Catalysed by fructose-bisphosphate aldolase, class I: 110022438, 110022441, 110026899, 110027765, 110028335.
- alpha-D-Glucose <=> beta-D-Glucose (R01602, EC 5.1.3.3). Catalysed by aldose 1-epimerase: 110022484, 110025040, 110031033.
- beta-D-Glucose <=> beta-D-Glucose 6-phosphate. ATP + beta-D-Glucose <=> ADP + beta-D-Glucose 6-phosphate (R01600, EC 2.7.1.1). Catalysed by hexokinase: 110018343, 110021152, 110034018.
- CTP <=> CMP. CTP + H2O <=> CMP + Diphosphate (R00515, EC 3.6.1.9). Catalysed by ectonucleotide pyrophosphatase/phosphodiesterase family member 1/3: 110026812.
- CMP <=> Cytidine. CMP + H2O <=> Cytidine + Orthophosphate (R00511, EC 3.1.3.5). Catalysed by 5'/3'-nucleotidase: 110023382, 110028737.
- Cytidine <=> Uridine. Cytidine + H2O <=> Uridine + Ammonia (R01878, EC 3.5.4.5). Catalysed by cytidine deaminase: 110032510.
- Uridine <=> Uracil. Uridine + H2O <=> Uracil + D-Ribose (R01080, EC 3.2.2.3). Catalysed by uridine nucleosidase: 110032866, 110033184.
- Malonate <=> Malonyl-CoA. ATP + Malonate + CoA <=> AMP + Diphosphate + Malonyl-CoA (R12300, EC 6.2.1.76, 6.2.1.-). Catalysed by malonyl-CoA/methylmalonyl-CoA synthetase: 110020552.
- Uracil <=> Pseudouridine 5'-phosphate. Uracil + D-Ribose 5-phosphate <=> Pseudouridine 5'-phosphate + H2O (R01055, EC 4.2.1.70). Catalysed by pseudouridylate synthase: 110029647.
- CMP <=> Cytidine. ATP + Cytidine <=> ADP + CMP (R00513, EC 2.7.1.48). Catalysed by uridine kinase: 110019669, 110030881, 110032751.
- CMP <=> Cytidine. UTP + Cytidine <=> UDP + CMP (R00516). Catalysed by uridine kinase: 110019669, 110030881, 110032751.
- CMP <=> Cytidine. GTP + Cytidine <=> GDP + CMP (R00517, EC 2.7.1.48). Catalysed by uridine kinase: 110019669, 110030881, 110032751.
- CMP <=> Cytidine. dATP + Cytidine <=> dADP + CMP (R01548). Catalysed by uridine kinase: 110019669, 110030881, 110032751.
- CMP <=> Cytidine. dGTP + Cytidine <=> dGDP + CMP (R02091). Catalysed by uridine kinase: 110019669, 110030881, 110032751.
- CMP <=> Cytidine. dCTP + Cytidine <=> dCDP + CMP (R02371). Catalysed by uridine kinase: 110019669, 110030881, 110032751.
- CMP <=> Cytidine. dUTP + Cytidine <=> dUDP + CMP (R02372). Catalysed by uridine kinase: 110019669, 110030881, 110032751.
- CTP <=> CDP. CTP + H2O <=> CDP + Orthophosphate (R00569, EC 3.6.1.5). Catalysed by apyrase: 110019482, 110028934, 110032940; apyrase: 110025448.
- CDP <=> CMP. ATP + CMP <=> ADP + CDP (R00512, EC 2.7.4.14). Catalysed by UMP-CMP kinase: 110021797, 110022933.
- CDP <=> CMP. CDP + H2O <=> CMP + Orthophosphate (R00514, EC 3.6.1.5). Catalysed by apyrase: 110019482, 110028934, 110032940; apyrase: 110025448.
- dCTP <=> dCMP. dCTP + H2O <=> dCMP + Diphosphate (R01668, EC 3.6.1.12). Catalysed by dCTP diphosphatase: 110027711, 110036494.
- UTP <=> UDP. UTP + H2O <=> UDP + Orthophosphate (R00159, EC 3.6.1.5). Catalysed by apyrase: 110019482, 110028934, 110032940; apyrase: 110025448.
- dUDP <=> dUMP. ATP + dUMP <=> ADP + dUDP (R02098, EC 2.7.4.9). Catalysed by dTMP kinase: 110032647.
- dUMP <=> dCMP. dCMP + H2O <=> dUMP + Ammonia (R01663, EC 3.5.4.12). Catalysed by dCMP deaminase: 110024832.
- Cadaverine <=> 5-Aminopentanal. Cadaverine + H2O + Oxygen <=> 5-Aminopentanal + Ammonia + Hydrogen peroxide (R06740, EC 1.4.3.21). Catalysed by primary-amine oxidase: 110021265, 110025500, 110027977, 110035221, 110036307.
- L-Pipecolate <=> Delta1-Piperideine-2-carboxylate. L-Pipecolate + NAD+ <=> Delta1-Piperideine-2-carboxylate + NADH + H+ (R02201, EC 1.5.1.1). Catalysed by 1-piperideine-2-carboxylate/1-pyrroline-2-carboxylate reductase [NAD(P)H]: 110038165.
- (S)-2,3,4,5-Tetrahydropyridine-2-carboxylate <=> L-Pipecolate. L-Pipecolate + Oxygen <=> (S)-2,3,4,5-Tetrahydropyridine-2-carboxylate + Hydrogen peroxide (R02204, EC 1.5.3.7). Catalysed by sarcosine oxidase / L-pipecolate oxidase: 110023487, 110030619.
- L-Serine <=> D-Serine (R00589, EC 5.1.1.18). Catalysed by serine racemase: 110034507.
- L-Serine <=> 5,10-Methylenetetrahydromethanopterin. L-Serine + 5,6,7,8-Tetrahydromethanopterin <=> 5,10-Methylenetetrahydromethanopterin + Glycine + H2O (R09099, EC 2.1.2.1). Catalysed by glycine hydroxymethyltransferase: 110018217, 110020284, 110030505, 110033632.
- Chitin <=> N-Acetyl-D-glucosamine. Chitin + H2O <=> N-Acetyl-D-glucosamine + Chitin (R01206, EC 3.2.1.14). Catalysed by chitinase: 110018583, 110022708, 110022770, 110023764, 110023898, 110039124; basic endochitinase B: 110020452.
- Chitin <=> Chitobiose. Chitin + H2O <=> Chitobiose + Chitin (R02334, EC 3.2.1.14). Catalysed by chitinase: 110018583, 110022708, 110022770, 110023764, 110023898, 110039124; basic endochitinase B: 110020452.
- Chitobiose <=> N-Acetyl-D-glucosamine. Chitobiose + H2O <=> 2 N-Acetyl-D-glucosamine (R00022, EC 3.2.1.52). Catalysed by hexosaminidase: 110020592, 110020744, 110025837, 110026156.
- Uroporphyrinogen I <=> Coproporphyrinogen I. Uroporphyrinogen I <=> Coproporphyrinogen I + 4 CO2 (R04972, EC 4.1.1.37). Catalysed by uroporphyrinogen decarboxylase: 110030747, 110035861.
- Protoporphyrin <=> Magnesium protoporphyrin. ATP + Protoporphyrin + Magnesium cation + H2O <=> ADP + Orthophosphate + Magnesium protoporphyrin + 2 H+ (R03877, EC 6.6.1.1). Catalysed by magnesium chelatase subunit H: 110026682; magnesium chelatase subunit D: 110028323; magnesium chelatase subunit I: 110022589.
- Magnesium protoporphyrin <=> Magnesium protoporphyrin monomethyl ester. S-Adenosyl-L-methionine + Magnesium protoporphyrin <=> S-Adenosyl-L-homocysteine + Magnesium protoporphyrin monomethyl ester (R04237, EC 2.1.1.11). Catalysed by magnesium-protoporphyrin O-methyltransferase: 110018029.
- Links NADPH + Magnesium protoporphyrin monomethyl ester and NADP+ + Divinylprotochlorophyllide. Magnesium protoporphyrin monomethyl ester + 3 NADPH + 3 H+ + 3 Oxygen <=> Divinylprotochlorophyllide + 3 NADP+ + 5 H2O (R10068, EC 1.14.13.81). Catalysed by magnesium-protoporphyrin IX monomethyl ester (oxidative) cyclase: 110028095.
- Protochlorophyllide <=> Chlorophyllide. Chlorophyllide + NADP+ <=> Protochlorophyllide + NADPH + H+ (R03845, EC 1.3.1.33). Catalysed by protochlorophyllide reductase: 110033798.
- Chlorophyllide <=> Chlorophyll a. Chlorophyll a + H2O <=> Chlorophyllide + Phytol (R05618, EC 3.1.1.14). Catalysed by chlorophyllase: 110032436.
- Chlorophyllide <=> Chlorophyll a. Chlorophyllide + Phytyl diphosphate <=> Chlorophyll a + Diphosphate (R06284, EC 2.5.1.62). Catalysed by chlorophyll/bacteriochlorophyll a synthase: 110023188.
- Chlorophyllide <=> 7(1)-Hydroxychlorophyllide a. Chlorophyllide + Oxygen + NADPH + H+ <=> 7(1)-Hydroxychlorophyllide a + H2O + NADP+ (R08203, EC 1.14.13.122). Catalysed by chlorophyllide a oxygenase: 110035673.
- 7(1)-Hydroxychlorophyllide a <=> Chlorophyllide b. 7(1)-Hydroxychlorophyllide a + Oxygen + NADPH + H+ <=> Chlorophyllide b + 2 H2O + NADP+ (R08204, EC 1.14.13.122). Catalysed by chlorophyllide a oxygenase: 110035673.
- 7(1)-Hydroxychlorophyllide a <=> Chlorophyllide b. 7(1)-Hydroxychlorophyllide a + NAD+ <=> Chlorophyllide b + NADH + H+ (R08914, EC 1.1.1.294). Catalysed by chlorophyll(ide) b reductase: 110019871, 110030692.
- 7(1)-Hydroxychlorophyllide a <=> Chlorophyllide b. 7(1)-Hydroxychlorophyllide a + NADP+ <=> Chlorophyllide b + NADPH + H+ (R08915, EC 1.1.1.294). Catalysed by chlorophyll(ide) b reductase: 110019871, 110030692.
- Divinylprotochlorophyllide <=> Protochlorophyllide. Divinylprotochlorophyllide + NADPH + H+ <=> Protochlorophyllide + NADP+ (R06896, EC 1.3.1.75). Catalysed by divinyl chlorophyllide a 8-vinyl-reductase: 110023072.
- Heme <=> Heme O. Heme + H2O + trans,trans-Farnesyl diphosphate <=> Heme O + Diphosphate (R07411, EC 2.5.1.141). Catalysed by heme o synthase: 110020579, 110030138.
- Heme O <=> Heme A. Heme O + H2O + 2 Acceptor <=> Heme A + 2 Reduced acceptor (R07412, EC 1.17.99.9). Catalysed by heme a synthase: 110039256.
- Heme <=> Biliverdin. Heme + 6 Reduced ferredoxin + 3 Oxygen + 6 H+ <=> Biliverdin + Fe2+ + CO + 6 Oxidized ferredoxin + 3 H2O (R11579, EC 1.14.15.20). Catalysed by heme oxygenase (biliverdin-producing, ferredoxin): 110022387.
- L-Proline <=> 1-Pyrroline-2-carboxylate. L-Proline + NAD+ <=> 1-Pyrroline-2-carboxylate + NADH + H+ (R01246, EC 1.5.1.1). Catalysed by 1-piperideine-2-carboxylate/1-pyrroline-2-carboxylate reductase [NAD(P)H]: 110038165.
- L-Proline <=> 1-Pyrroline-2-carboxylate. L-Proline + NADP+ <=> 1-Pyrroline-2-carboxylate + NADPH + H+ (R01249, EC 1.5.1.1). Catalysed by 1-piperideine-2-carboxylate/1-pyrroline-2-carboxylate reductase [NAD(P)H]: 110038165.
- L-Proline <=> Hydroxyproline. L-Proline + 2-Oxoglutarate + Oxygen <=> Hydroxyproline + Succinate + CO2 (R01252, EC 1.14.11.2). Catalysed by prolyl 4-hydroxylase: 110019357, 110020693, 110022138, 110022161, 110022637, 110023081, 110024434, 110026159, 110033001.
- Hydroxyproline <=> L-1-Pyrroline-3-hydroxy-5-carboxylate. Hydroxyproline + NAD+ <=> L-1-Pyrroline-3-hydroxy-5-carboxylate + NADH + H+ (R03291, EC 1.5.1.2). Catalysed by pyrroline-5-carboxylate reductase: 110037515.
- Hydroxyproline <=> L-1-Pyrroline-3-hydroxy-5-carboxylate. Hydroxyproline + NADP+ <=> L-1-Pyrroline-3-hydroxy-5-carboxylate + NADPH + H+ (R03293, EC 1.5.1.2). Catalysed by pyrroline-5-carboxylate reductase: 110037515.
- alpha-D-Ribose 1-phosphate <=> D-Ribose 5-phosphate (R01057, EC 5.4.2.2). Catalysed by phosphoglucomutase: 110026286, 110028533.
- UMP <=> UTP. UTP + H2O <=> UMP + Diphosphate (R00662, EC 3.6.1.9). Catalysed by ectonucleotide pyrophosphatase/phosphodiesterase family member 1/3: 110026812.
- UMP <=> Uridine. UMP + H2O <=> Uridine + Orthophosphate (R00963, EC 3.1.3.5). Catalysed by 5'/3'-nucleotidase: 110023382, 110028737.
- UMP <=> Uracil. UMP + Diphosphate <=> Uracil + 5-Phospho-alpha-D-ribose 1-diphosphate (R00966, EC 2.4.2.9). Catalysed by uracil phosphoribosyltransferase: 110031346.
- UMP <=> Uridine. UTP + Uridine <=> UDP + UMP (R00967). Catalysed by uridine kinase: 110019669, 110030881, 110032751.
- UMP <=> Uridine. GTP + Uridine <=> GDP + UMP (R00968, EC 2.7.1.48). Catalysed by uridine kinase: 110019669, 110030881, 110032751.
- UMP <=> Uridine. ITP + Uridine <=> IDP + UMP (R00970). Catalysed by uridine kinase: 110019669, 110030881, 110032751.
- UMP <=> Uridine. dGTP + Uridine <=> dGDP + UMP (R01880). Catalysed by uridine kinase: 110019669, 110030881, 110032751.
- UMP <=> Uridine. dTTP + Uridine <=> dTDP + UMP (R02097). Catalysed by uridine kinase: 110019669, 110030881, 110032751.
- UMP <=> Uridine. dCTP + Uridine <=> dCDP + UMP (R02327). Catalysed by uridine kinase: 110019669, 110030881, 110032751.
- UMP <=> Uridine. dUTP + Uridine <=> dUDP + UMP (R02332). Catalysed by uridine kinase: 110019669, 110030881, 110032751.
- Riboflavin <=> FMN. FMN + H2O <=> Riboflavin + Orthophosphate (R00548, EC 3.1.3.102, 3.1.3.2). Catalysed by tartrate-resistant acid phosphatase type 5: 110019970, 110035916; FMN hydrolase / 5-amino-6-(5-phospho-D-ribitylamino)uracil phosphatase: 110030309; riboflavin kinase / FMN hydrolase: 110039281.
- FAD <=> FMN. FAD + H2O <=> AMP + FMN (R00160, EC 3.6.1.18, 3.6.1.9). Catalysed by ectonucleotide pyrophosphatase/phosphodiesterase family member 1/3: 110026812; ADP-ribose/FAD diphosphatase: 110021215, 110036702.
- Thiamin diphosphate <=> Thiamin monophosphate. Thiamin diphosphate + H2O <=> Thiamin monophosphate + Orthophosphate (R00615, EC 3.6.1.15, 3.6.1.-). Catalysed by nucleoside-triphosphatase: 110024961; ribosome biogenesis GTPase / thiamine phosphate phosphatase: 110031172.
- Thiamin diphosphate <=> Thiamin triphosphate. Thiamin diphosphate + ADP <=> Thiamin triphosphate + AMP (R11319, EC 2.7.4.3). Catalysed by adenylate kinase: 110019090, 110021077, 110024510, 110026793, 110029554, 110033435.
- 1-Phosphatidyl-D-myo-inositol <=> Inositol 1-phosphate. 1-Phosphatidyl-D-myo-inositol + H2O <=> Inositol 1-phosphate + 1,2-Diacyl-sn-glycerol (R03332, EC 3.1.4.11, 3.1.4.3). Catalysed by phospholipase C: 110025312, 110026499, 110028171, 110036802; phosphatidylinositol phospholipase C, delta: 110023257, 110023640, 110024153.
- Inositol 1-phosphate <=> myo-Inositol. Inositol 1-phosphate + H2O <=> myo-Inositol + Orthophosphate (R01185, EC 3.1.3.25). Catalysed by myo-inositol-1(or 4)-monophosphatase: 110028725; inositol-phosphate phosphatase / L-galactose 1-phosphate phosphatase: 110032631, 110032633; inositol-phosphate phosphatase / L-galactose 1-phosphate phosphatase / histidinol-phosphatase: 110031830.
- myo-Inositol + CDP-diacylglycerol <=> 1-Phosphatidyl-D-myo-inositol. CDP-diacylglycerol + myo-Inositol <=> CMP + 1-Phosphatidyl-D-myo-inositol (R01802, EC 2.7.8.11). Catalysed by CDP-diacylglycerol--inositol 3-phosphatidyltransferase: 110032864.
- 1-Phosphatidyl-D-myo-inositol <=> 1-Phosphatidyl-1D-myo-inositol 3-phosphate. ATP + 1-Phosphatidyl-D-myo-inositol <=> ADP + 1-Phosphatidyl-1D-myo-inositol 3-phosphate (R03362, EC 2.7.1.137). Catalysed by phosphatidylinositol 3-kinase: 110019674.
- 1-Phosphatidyl-D-myo-inositol <=> 1-Phosphatidyl-1D-myo-inositol 3-phosphate. 1-Phosphatidyl-1D-myo-inositol 3-phosphate + H2O <=> 1-Phosphatidyl-D-myo-inositol + Orthophosphate (R03363, EC 3.1.3.67). Catalysed by phosphatidylinositol-3,4,5-trisphosphate 3-phosphatase and dual-specificity protein phosphatase PTEN: 110031476, 110033832.
- 1-Phosphatidyl-D-myo-inositol <=> 1-Phosphatidyl-1D-myo-inositol 4-phosphate. 1-Phosphatidyl-1D-myo-inositol 4-phosphate + H2O <=> 1-Phosphatidyl-D-myo-inositol + Orthophosphate (R11680, EC 3.1.3.-). Catalysed by phosphatidylinositol 4-phosphatase: 110023205, 110038306.
- (GlcN)1 (Ino(acyl)-P)1 (Man)4 (EtN)1 (P)1 <=> (GlcN)1 (Ino(acyl)-P)1 (Man)4 (EtN)2 (P)2. Phosphatidylethanolamine + G00140 <=> 1,2-Diacyl-sn-glycerol + G00141 (R05923, EC 2.7.-.-). Catalysed by GPI ethanolamine phosphate transferase 2/3 subunit F: 110023164; GPI ethanolamine phosphate transferase 3 subunit O: 110021136.
- (GlcN)1 (Ino(acyl)-P)1 (Man)4 (EtN)2 (P)2 <=> (GlcN)1 (Ino(acyl)-P)1 (Man)4 (EtN)3 (P)3. Phosphatidylethanolamine + G00141 <=> 1,2-Diacyl-sn-glycerol + G00151 (R05924, EC 2.7.-.-). Catalysed by GPI ethanolamine phosphate transferase 2/3 subunit F: 110023164; ethanolamine phosphate transferase 2 subunit G: 110024982.
- Menaquinone <=> Menaquinol. Menaquinone + H+ + NADH <=> Menaquinol + NAD+ (R02964, EC 1.6.5.2). Catalysed by NAD(P)H dehydrogenase (quinone): 110020489, 110020490, 110022758, 110030885, 110032502, 110032513, 110032817, 110034486, 110034988.
- 2-Polyprenyl-6-methoxyphenol <=> 2-Polyprenyl-6-methoxy-1,4-benzoquinone. 2-Polyprenyl-6-methoxyphenol + Oxygen <=> 2-Polyprenyl-6-methoxy-1,4-benzoquinone + H2O (R08773, EC 1.14.13.-). Catalysed by 4-hydroxy-3-polyprenylbenzoate 5-hydroxylase / 2-methoxy-6-polyprenylphenol 4-hydroxylase: 110026365.
- 2-Polyprenyl-6-methoxy-1,4-benzoquinone <=> 2-Polyprenyl-3-methyl-6-methoxy-1,4-benzoquinone. 2-Polyprenyl-6-methoxy-1,4-benzoquinone + S-Adenosyl-L-methionine <=> 2-Polyprenyl-3-methyl-6-methoxy-1,4-benzoquinone + S-Adenosyl-L-homocysteine (R08774). Catalysed by 2-methoxy-6-polyprenyl-1,4-benzoquinol methylase: 110031777.
- L-Homocysteine <=> L-Methionine. S-Methyl-L-methionine + L-Homocysteine <=> 2 L-Methionine (R11063, EC 2.1.1.10). Catalysed by homocysteine S-methyltransferase: 110024322.
- UDP-N-acetylmuramoyl-L-alanyl-D-glutamyl-6-carboxy-L-lysyl-D-alanyl-D-alanine <=> Undecaprenyl-diphospho-N-acetylmuramoyl-L-alanyl-D-glutamyl-meso-2,6-diaminopimeloyl-D-alanyl-D-alanine. UDP-N-acetylmuramoyl-L-alanyl-D-glutamyl-6-carboxy-L-lysyl-D-alanyl-D-alanine + di-trans,poly-cis-Undecaprenyl phosphate <=> UMP + Undecaprenyl-diphospho-N-acetylmuramoyl-L-alanyl-D-glutamyl-meso-2,6-diaminopimeloyl-D-alanyl-D-alanine (R05630, EC 2.7.8.13). Catalysed by phospho-N-acetylmuramoyl-pentapeptide-transferase: 110022325, 110036847.
- Undecaprenyl-diphospho-N-acetylmuramoyl-L-alanyl-D-glutamyl-meso-2,6-diaminopimeloyl-D-alanyl-D-alanine <=> Undecaprenyl-diphospho-N-acetylmuramoyl-(N-acetylglucosamine)-L-alanyl-D-glutamyl-meso-2,6-diaminopimeloyl-D-alanyl-D-alanine. Undecaprenyl-diphospho-N-acetylmuramoyl-L-alanyl-D-glutamyl-meso-2,6-diaminopimeloyl-D-alanyl-D-alanine + UDP-N-acetyl-alpha-D-glucosamine <=> Undecaprenyl-diphospho-N-acetylmuramoyl-(N-acetylglucosamine)-L-alanyl-D-glutamyl-meso-2,6-diaminopimeloyl-D-alanyl-D-alanine + UDP (R05032, EC 2.4.1.227). Catalysed by UDP-N-acetylglucosamine--N-acetylmuramyl-(pentapeptide) pyrophosphoryl-undecaprenol N-acetylglucosamine transferase: 110019486, 110032628.
- UDP-glucose <=> D-Glucose 1-phosphate. UDP-glucose + H2O <=> UMP + D-Glucose 1-phosphate (R00287, EC 3.6.1.9). Catalysed by ectonucleotide pyrophosphatase/phosphodiesterase family member 1/3: 110026812.
- Sucrose <=> D-Glucose + D-Fructose. Sucrose + H2O <=> D-Fructose + D-Glucose (R00801, EC 3.2.1.20, 3.2.1.26). Catalysed by alpha-glucosidase: 110038456; beta-fructofuranosidase: 110025305, 110034046; beta-fructofuranosidase: 110020051, 110028885, 110030271, 110037681, 110038611.
- alpha,alpha-Trehalose <=> D-Glucose. alpha,alpha-Trehalose + H2O <=> 2 D-Glucose (R00010, EC 3.2.1.28). Catalysed by alpha,alpha-trehalase: 110026507.
- UDP-glucose <=> Sucrose. UDP-glucose + D-Fructose <=> UDP + Sucrose (R00806, EC 2.4.1.13). Catalysed by sucrose synthase: 110026604, 110026668, 110029391, 110029413, 110035855.
- UDP-glucose <=> alpha,alpha'-Trehalose 6-phosphate. UDP-glucose + alpha-D-Glucose 6-phosphate <=> UDP + alpha,alpha'-Trehalose 6-phosphate (R02737, EC 2.4.1.15). Catalysed by trehalose 6-phosphate synthase/phosphatase: 110020690, 110021707, 110022498, 110024347, 110024377, 110024924, 110025444, 110027413, 110029837, 110035746, 110038718.
- alpha,alpha'-Trehalose 6-phosphate <=> alpha,alpha-Trehalose. alpha,alpha'-Trehalose 6-phosphate + H2O <=> alpha,alpha-Trehalose + Orthophosphate (R02778, EC 3.1.3.12). Catalysed by trehalose 6-phosphate phosphatase: 110021643, 110025007, 110025788, 110027041, 110030159, 110033034, 110036556; trehalose 6-phosphate synthase/phosphatase: 110020690, 110021707, 110022498, 110024347, 110024377, 110024924, 110025444, 110027413, 110029837, 110035746, 110038718.
- Cellobiose <=> D-Glucose. Cellobiose + H2O <=> 2 D-Glucose (R00306, EC 3.2.1.21). Catalysed by beta-glucosidase: 110020528, 110022896, 110024203, 110024215, 110028803, 110028817; beta-glucosidase: 110024930, 110024936, 110025189.
- Cellulose <=> Cellodextrin. Cellulose + H2O <=> Cellulose + Cellodextrin (R11307, EC 3.2.1.4). Catalysed by endoglucanase: 110018394, 110018503, 110023282, 110025015, 110027468, 110027740, 110029881, 110037807, 110039101, 110039602.
- Cellodextrin <=> Cellobiose. Cellodextrin + (n-2) H2O <=> (n-2) D-Glucose + Cellobiose (R02887, EC 3.2.1.21). Catalysed by beta-glucosidase: 110020528, 110022896, 110024203, 110024215, 110028803, 110028817; beta-glucosidase: 110024930, 110024936, 110025189.
- Cellodextrin <=> Cellobiose (R11308, EC 3.2.1.4). Catalysed by endoglucanase: 110018394, 110018503, 110023282, 110025015, 110027468, 110027740, 110029881, 110037807, 110039101, 110039602.
- 1,3-beta-D-Glucan <=> D-Glucose. 1,3-beta-D-Glucan + H2O <=> D-Glucose + 1,3-beta-D-Glucan (R00308, EC 3.2.1.39). Catalysed by glucan endo-1,3-beta-glucosidase 1/2/3: 110027924, 110030803; glucan endo-1,3-beta-glucosidase 4: 110023315, 110026163; glucan endo-1,3-beta-glucosidase 5/6: 110022936, 110026583, 110033468.
- beta-D-Glucoside <=> D-Glucose. beta-D-Glucoside + H2O <=> D-Glucose + ROH (R03527, EC 3.2.1.21). Catalysed by beta-glucosidase: 110020528, 110022896, 110024203, 110024215, 110028803, 110028817; beta-glucosidase: 110024930, 110024936, 110025189.
- UDP-glucuronate <=> UDP-apiose. UDP-glucuronate <=> UDP-apiose + CO2 (R01386). Catalysed by UDP-apiose/xylose synthase: 110025871, 110033295.
- D-Glucuronolactone <=> D-Glucarate. D-Glucuronolactone + NAD+ + 2 H2O <=> D-Glucarate + NADH + H+ (R02957, EC 1.2.1.3). Catalysed by aldehyde dehydrogenase (NAD+): 110018174, 110030263, 110033053, 110033057, 110033634, 110038308; aldehyde dehydrogenase family 7 member A1: 110026035.
- O-Succinyl-L-homoserine <=> 2-Oxobutanoate. O-Succinyl-L-homoserine + H2O <=> 2-Oxobutanoate + Succinate + Ammonia (R00999, EC 2.5.1.48). Catalysed by cystathionine gamma-synthase: 110039508.
- O-Succinyl-L-homoserine <=> L-Homocysteine. O-Succinyl-L-homoserine + Hydrogen sulfide <=> L-Homocysteine + Succinate (R01288, EC 2.5.1.48). Catalysed by cystathionine gamma-synthase: 110039508.
- (GlcNAc)3 (LFuc)1 (Man)3 (Asn)1 <=> (GlcNAc)3 (LFuc)2 (Man)3. GDP-L-fucose + G10770 <=> GDP + G05477 (R11318, EC 2.4.1.214). Catalysed by glycoprotein 3-alpha-L-fucosyltransferase: 110029537.
- (GlcNAc)4 (Man)3 (Asn)1 <=> (GlcNAc)4 (Man)3 (Xyl)1 (Asn)1. UDP-D-xylose + G00015 <=> UDP + G00179 (R06016, EC 2.4.2.38). Catalysed by glycoprotein 2-beta-D-xylosyltransferase: 110029936, 110038399.
- (GlcNAc)4 (Man)3 (Xyl)1 (Asn)1 <=> (GlcNAc)4 (LFuc)1 (Man)3 (Xyl)1 (Asn)1. GDP-L-fucose + G00179 <=> GDP + G13056 (R09318, EC 2.4.1.214). Catalysed by glycoprotein 3-alpha-L-fucosyltransferase: 110029537.
- Indole-3-acetaldehyde <=> Indole-3-acetate. Indole-3-acetaldehyde + NAD+ + H2O <=> Indole-3-acetate + NADH + H+ (R02678, EC 1.2.1.3). Catalysed by aldehyde dehydrogenase (NAD+): 110018174, 110030263, 110033053, 110033057, 110033634, 110038308; aldehyde dehydrogenase family 7 member A1: 110026035.
- Indolepyruvate <=> Indole-3-acetate. Indolepyruvate + NADPH + H+ + Oxygen <=> Indole-3-acetate + NADP+ + H2O + CO2 (R10181, EC 1.14.13.168). Catalysed by indole-3-pyruvate monooxygenase: 110020997, 110022037, 110024492, 110024792, 110028281, 110028549, 110031732, 110032528, 110036214.
- (Indol-3-yl)acetamide <=> Indole-3-acetate. (Indol-3-yl)acetamide + H2O <=> Indole-3-acetate + Ammonia (R03096, EC 3.5.1.4). Catalysed by amidase: 110022052, 110024931, 110025239, 110027130, 110029358, 110029359, 110029361, 110029367, 110032201, 110037660, 110038739.
- L-Tryptophan <=> Indolepyruvate. L-Tryptophan + Pyruvate <=> Indolepyruvate + L-Alanine (R10180, EC 2.6.1.99). Catalysed by L-tryptophan---pyruvate aminotransferase: 110019338, 110031026.
- 3,4-Dihydroxy-L-phenylalanine <=> L-Tyrosine. Oxygen + 2 L-Tyrosine <=> 2 3,4-Dihydroxy-L-phenylalanine (R00031, EC 1.10.3.1). Catalysed by polyphenol oxidase: 110020969, 110021009, 110027562, 110032116, 110032142, 110036304.
- 3,4-Dihydroxy-L-phenylalanine <=> Dopaquinone. Oxygen + 2 3,4-Dihydroxy-L-phenylalanine <=> 2 Dopaquinone + 2 H2O (R00045, EC 1.10.3.1). Catalysed by polyphenol oxidase: 110020969, 110021009, 110027562, 110032116, 110032142, 110036304.
- 3-Hydroxyanthranilate <=> Cinnavalininate. 2 3-Hydroxyanthranilate + 4 Oxygen <=> Cinnavalininate + 2 Superoxide + 2 Hydrogen peroxide + 2 H+ (R02670, EC 1.11.1.6). Catalysed by catalase: 110018565, 110023247, 110025729.
- Nicotinate D-ribonucleotide <=> Nicotinate. Nicotinate D-ribonucleotide + Diphosphate + ADP + Orthophosphate <=> Nicotinate + 5-Phospho-alpha-D-ribose 1-diphosphate + ATP + H2O + H+ (R01724, EC 6.3.4.21). Catalysed by nicotinate phosphoribosyltransferase: 110022925, 110031486.
- Nicotinate <=> Nicotinamide. Nicotinamide + H2O <=> Nicotinate + Ammonia (R01268, EC 3.5.1.19). Catalysed by nicotinamidase: 110023149; nicotinamidase: 110020891.

This pathway is Metabolic pathways - Phalaenopsis equestris.
KEGG pathway peq01100
